# Monobactam biosynthesis - Helicobacter pylori 35A
KEGG pathway hpo00261
Organism: Helicobacter pylori 35A (Prokaryotes > Bacteria > Campylobacterota > Helicobacter)
Derived from the reference map by orthology, which does not show that the pathway is active here.
Class: Metabolism > Biosynthesis of other secondary metabolites

[Reactions]
- L-Aspartate => 4-Phospho-L-aspartate. ATP + L-Aspartate <=> ADP + 4-Phospho-L-aspartate (R00480, EC 2.7.2.4). Catalysed by aspartate kinase: HMPREF4655_21420.
- Pyruvate + L-Aspartate 4-semialdehyde => (2S,4S)-4-Hydroxy-2,3,4,5-tetrahydrodipicolinate. L-Aspartate 4-semialdehyde + Pyruvate <=> (2S,4S)-4-Hydroxy-2,3,4,5-tetrahydrodipicolinate + H2O (R10147, EC 4.3.3.7). Catalysed by 4-hydroxy-tetrahydrodipicolinate synthase: dapA (HMPREF4655_20678).
- (2S,4S)-4-Hydroxy-2,3,4,5-tetrahydrodipicolinate => 2,3,4,5-Tetrahydrodipicolinate. 2,3,4,5-Tetrahydrodipicolinate + NAD+ + H2O <=> (2S,4S)-4-Hydroxy-2,3,4,5-tetrahydrodipicolinate + NADH + H+ (R04198, EC 1.17.1.8). Catalysed by 4-hydroxy-tetrahydrodipicolinate reductase: dapB (HMPREF4655_21095).
- (2S,4S)-4-Hydroxy-2,3,4,5-tetrahydrodipicolinate => 2,3,4,5-Tetrahydrodipicolinate. 2,3,4,5-Tetrahydrodipicolinate + NADP+ + H2O <=> (2S,4S)-4-Hydroxy-2,3,4,5-tetrahydrodipicolinate + NADPH + H+ (R04199, EC 1.17.1.8). Catalysed by 4-hydroxy-tetrahydrodipicolinate reductase: dapB.

[Other genes on the map]
- asd (HMPREF4655_21379): aspartate-semialdehyde dehydrogenase [K00133; EC 1.2.1.11]
